One subsystem of KBase model GCF_000008805.1, a genome-scale metabolic model of Neisseria meningitidis MC58: 3 reactions and 3 genes.
The model file names no subsystems; reactions are grouped by the subsystem or pathway that their identifiers have in BiGG, VMH, KEGG or MetaCyc, so a group may be only a fragment of its pathway.

- L-Alanine + H+ + Pimeloyl-CoA -> CoA + CO2 + 8-Amino-7-oxononanoate in the cytosol. 6-Carboxyhexanoyl-CoA:L-alanine C-carboxyhexanoyltransferase (decarboxylating) (EC 2.3.1.47), encoded by NMB0472.
- S-Adenosyl-L-methionine + 8-Amino-7-oxononanoate <-> 7-8-Diaminononanoate + S-Adenosyl-4-methylthio-2-oxobutanoate in the cytosol. S-Adenosyl-L-methionine:8-amino-7-oxononanoate aminotransferase (EC 2.6.1.62), encoded by NMB0732.
- ATP + CO2 + 7-8-Diaminononanoate -> ADP + Phosphate + 3 H+ + Dethiobiotin in the cytosol. 7,8-Diaminononanoate:carbon-dioxide cyclo-ligase (EC 6.3.3.3), encoded by NMB0733.

Genes: NMB0732, NMB0733, NMB0472

Subsystem: Biotin metabolism